Organism: Homo sapiens

Associated metabolites:
PA(20:4(6E,8Z,11Z,13E)-2OH(5S,15S)/15:0); PA(20:4(6E,8Z,11Z,13E)-2OH(5S,15S)/16:0); PA(20:4(6E,8Z,11Z,13E)-2OH(5S,15S)/16:1(9Z)); PA(20:4(6E,8Z,11Z,13E)-2OH(5S,15S)/17:0); PA(20:4(6E,8Z,11Z,13E)-2OH(5S,15S)/18:0); PA(20:4(6E,8Z,11Z,13E)-2OH(5S,15S)/18:1(11Z)); PA(20:4(6E,8Z,11Z,13E)-2OH(5S,15S)/18:1(9Z)); PA(20:4(6E,8Z,11Z,13E)-2OH(5S,15S)/18:2(9Z,11Z)); PA(20:4(6E,8Z,11Z,13E)-2OH(5S,15S)/18:2(9Z,12Z)); PA(20:4(6E,8Z,11Z,13E)-2OH(5S,15S)/18:3(6Z,9Z,12Z)); PA(20:4(6E,8Z,11Z,13E)-2OH(5S,15S)/18:3(9Z,12Z,15Z)); PA(20:4(6E,8Z,11Z,13E)-2OH(5S,15S)/18:4(6Z,9Z,12Z,15Z)); PA(20:4(6E,8Z,11Z,13E)-2OH(5S,15S)/19:0); PA(20:4(6E,8Z,11Z,13E)-2OH(5S,15S)/19:2(10Z,13Z)); PA(20:4(6E,8Z,11Z,13E)-2OH(5S,15S)/20:0); PA(20:4(6E,8Z,11Z,13E)-2OH(5S,15S)/20:1(11Z)); PA(20:4(6E,8Z,11Z,13E)-2OH(5S,15S)/20:2(11Z,14Z)); PA(20:4(6E,8Z,11Z,13E)-2OH(5S,15S)/20:3(5Z,8Z,11Z)); PA(20:4(6E,8Z,11Z,13E)-2OH(5S,15S)/20:3(8Z,11Z,14Z)); PA(20:4(6E,8Z,11Z,13E)-2OH(5S,15S)/20:4(5Z,8Z,11Z,14Z)); PA(20:4(6E,8Z,11Z,13E)-2OH(5S,15S)/20:4(8Z,11Z,14Z,17Z)); PA(20:4(6E,8Z,11Z,13E)-2OH(5S,15S)/20:5(5Z,8Z,11Z,14Z,17Z)); PA(20:4(6E,8Z,11Z,13E)-2OH(5S,15S)/21:0); PA(20:4(6E,8Z,11Z,13E)-2OH(5S,15S)/22:0); PA(20:4(6E,8Z,11Z,13E)-2OH(5S,15S)/22:1(13Z)); PA(20:4(6E,8Z,11Z,13E)-2OH(5S,15S)/22:2(13Z,16Z)); PA(20:4(6E,8Z,11Z,13E)-2OH(5S,15S)/22:4(7Z,10Z,13Z,16Z)); PA(20:4(6E,8Z,11Z,13E)-2OH(5S,15S)/22:5(4Z,7Z,10Z,13Z,16Z)); PA(20:4(6E,8Z,11Z,13E)-2OH(5S,15S)/22:5(7Z,10Z,13Z,16Z,19Z)); PA(20:4(6E,8Z,11Z,13E)-2OH(5S,15S)/22:6(4Z,7Z,10Z,13Z,16Z,19Z)); PA(20:4(6E,8Z,11Z,13E)-2OH(5S,15S)/24:0); PA(20:4(6E,8Z,11Z,13E)-2OH(5S,15S)/24:1(15Z)); PA(20:4(6E,8Z,11Z,13E)-2OH(5S,15S)/2:0); PA(20:4(6E,8Z,11Z,13E)-2OH(5S,15S)/8:0); PA(20:4(6E,8Z,11Z,13E)-2OH(5S,15S)/a-13:0); PA(20:4(6E,8Z,11Z,13E)-2OH(5S,15S)/a-15:0); PA(20:4(6E,8Z,11Z,13E)-2OH(5S,15S)/a-17:0); PA(20:4(6E,8Z,11Z,13E)-2OH(5S,15S)/a-21:0); PA(20:4(6E,8Z,11Z,13E)-2OH(5S,15S)/a-25:0); PA(20:4(6E,8Z,11Z,13E)-2OH(5S,15S)/i-12:0); PA(20:4(6E,8Z,11Z,13E)-2OH(5S,15S)/i-13:0); PA(20:4(6E,8Z,11Z,13E)-2OH(5S,15S)/i-14:0); PA(20:4(6E,8Z,11Z,13E)-2OH(5S,15S)/i-15:0); PA(20:4(6E,8Z,11Z,13E)-2OH(5S,15S)/i-16:0); PA(20:4(6E,8Z,11Z,13E)-2OH(5S,15S)/i-17:0); PA(20:4(6E,8Z,11Z,13E)-2OH(5S,15S)/i-18:0); PA(20:4(6E,8Z,11Z,13E)-2OH(5S,15S)/i-19:0); PA(20:4(6E,8Z,11Z,13E)-2OH(5S,15S)/i-20:0); PA(20:4(6E,8Z,11Z,13E)-2OH(5S,15S)/i-21:0); PA(20:4(6E,8Z,11Z,13E)-2OH(5S,15S)/i-22:0); PA(20:4(6E,8Z,11Z,13E)-2OH(5S,15S)/i-24:0); PA(20:4(6E,8Z,11Z,13E)-2OH(5S,15S)/P-16:0); PA(20:4(6E,8Z,11Z,14Z)+=O(5)/10:0); PA(20:4(6E,8Z,11Z,14Z)+=O(5)/12:0); PA(20:4(6E,8Z,11Z,14Z)+=O(5)/13:0); PA(20:4(6E,8Z,11Z,14Z)+=O(5)/14:0); PA(20:4(6E,8Z,11Z,14Z)+=O(5)/14:1(9Z)); PA(20:4(6E,8Z,11Z,14Z)+=O(5)/15:0); PA(20:4(6E,8Z,11Z,14Z)+=O(5)/16:0); PA(20:4(6E,8Z,11Z,14Z)+=O(5)/16:1(9Z)); PA(20:4(6E,8Z,11Z,14Z)+=O(5)/17:0); PA(20:4(6E,8Z,11Z,14Z)+=O(5)/18:0); PA(20:4(6E,8Z,11Z,14Z)+=O(5)/18:1(11Z)); PA(20:4(6E,8Z,11Z,14Z)+=O(5)/18:1(9Z)); PA(20:4(6E,8Z,11Z,14Z)+=O(5)/18:2(9Z,11Z)); PA(20:4(6E,8Z,11Z,14Z)+=O(5)/18:2(9Z,12Z)); PA(20:4(6E,8Z,11Z,14Z)+=O(5)/18:3(6Z,9Z,12Z)); PA(20:4(6E,8Z,11Z,14Z)+=O(5)/18:3(9Z,12Z,15Z)); PA(20:4(6E,8Z,11Z,14Z)+=O(5)/18:4(6Z,9Z,12Z,15Z)); PA(20:4(6E,8Z,11Z,14Z)+=O(5)/19:0); PA(20:4(6E,8Z,11Z,14Z)+=O(5)/19:2(10Z,13Z)); PA(20:4(6E,8Z,11Z,14Z)+=O(5)/20:0); PA(20:4(6E,8Z,11Z,14Z)+=O(5)/20:1(11Z)); PA(20:4(6E,8Z,11Z,14Z)+=O(5)/20:2(11Z,14Z)); PA(20:4(6E,8Z,11Z,14Z)+=O(5)/20:3(5Z,8Z,11Z)); PA(20:4(6E,8Z,11Z,14Z)+=O(5)/20:3(8Z,11Z,14Z)); PA(20:4(6E,8Z,11Z,14Z)+=O(5)/20:4(5Z,8Z,11Z,14Z)); PA(20:4(6E,8Z,11Z,14Z)+=O(5)/20:4(8Z,11Z,14Z,17Z)); PA(20:4(6E,8Z,11Z,14Z)+=O(5)/20:5(5Z,8Z,11Z,14Z,17Z)); PA(20:4(6E,8Z,11Z,14Z)+=O(5)/21:0); PA(20:4(6E,8Z,11Z,14Z)+=O(5)/22:0); PA(20:4(6E,8Z,11Z,14Z)+=O(5)/22:1(13Z)); PA(20:4(6E,8Z,11Z,14Z)+=O(5)/22:2(13Z,16Z)); PA(20:4(6E,8Z,11Z,14Z)+=O(5)/22:4(7Z,10Z,13Z,16Z)); PA(20:4(6E,8Z,11Z,14Z)+=O(5)/22:5(4Z,7Z,10Z,13Z,16Z)); PA(20:4(6E,8Z,11Z,14Z)+=O(5)/22:5(7Z,10Z,13Z,16Z,19Z)); PA(20:4(6E,8Z,11Z,14Z)+=O(5)/22:6(4Z,7Z,10Z,13Z,16Z,19Z)); PA(20:4(6E,8Z,11Z,14Z)+=O(5)/24:0); PA(20:4(6E,8Z,11Z,14Z)+=O(5)/24:1(15Z)); PA(20:4(6E,8Z,11Z,14Z)+=O(5)/2:0); PA(20:4(6E,8Z,11Z,14Z)+=O(5)/8:0); PA(20:4(6E,8Z,11Z,14Z)+=O(5)/a-13:0); PA(20:4(6E,8Z,11Z,14Z)+=O(5)/a-15:0); PA(20:4(6E,8Z,11Z,14Z)+=O(5)/a-17:0); PA(20:4(6E,8Z,11Z,14Z)+=O(5)/a-21:0); PA(20:4(6E,8Z,11Z,14Z)+=O(5)/a-25:0); PA(20:4(6E,8Z,11Z,14Z)+=O(5)/i-12:0); PA(20:4(6E,8Z,11Z,14Z)+=O(5)/i-13:0); PA(20:4(6E,8Z,11Z,14Z)+=O(5)/i-14:0); PA(20:4(6E,8Z,11Z,14Z)+=O(5)/i-15:0); PA(20:4(6E,8Z,11Z,14Z)+=O(5)/i-16:0); PA(20:4(6E,8Z,11Z,14Z)+=O(5)/i-17:0); PA(20:4(6E,8Z,11Z,14Z)+=O(5)/i-18:0); PA(20:4(6E,8Z,11Z,14Z)+=O(5)/i-19:0); PA(20:4(6E,8Z,11Z,14Z)+=O(5)/i-20:0); PA(20:4(6E,8Z,11Z,14Z)+=O(5)/i-21:0); PA(20:4(6E,8Z,11Z,14Z)+=O(5)/i-22:0); PA(20:4(6E,8Z,11Z,14Z)+=O(5)/i-24:0); PA(20:4(6E,8Z,11Z,14Z)+=O(5)/P-16:0); PA(20:4(6E,8Z,11Z,14Z)-OH(5S)/10:0); PA(20:4(6E,8Z,11Z,14Z)-OH(5S)/12:0); PA(20:4(6E,8Z,11Z,14Z)-OH(5S)/13:0); PA(20:4(6E,8Z,11Z,14Z)-OH(5S)/14:0); PA(20:4(6E,8Z,11Z,14Z)-OH(5S)/14:1(9Z)); PA(20:4(6E,8Z,11Z,14Z)-OH(5S)/15:0); PA(20:4(6E,8Z,11Z,14Z)-OH(5S)/16:0); PA(20:4(6E,8Z,11Z,14Z)-OH(5S)/16:1(9Z)); PA(20:4(6E,8Z,11Z,14Z)-OH(5S)/17:0); PA(20:4(6E,8Z,11Z,14Z)-OH(5S)/18:0); PA(20:4(6E,8Z,11Z,14Z)-OH(5S)/18:1(11Z)); PA(20:4(6E,8Z,11Z,14Z)-OH(5S)/18:1(9Z)); PA(20:4(6E,8Z,11Z,14Z)-OH(5S)/18:2(9Z,11Z)); PA(20:4(6E,8Z,11Z,14Z)-OH(5S)/18:2(9Z,12Z)); PA(20:4(6E,8Z,11Z,14Z)-OH(5S)/18:3(6Z,9Z,12Z)); PA(20:4(6E,8Z,11Z,14Z)-OH(5S)/18:3(9Z,12Z,15Z)); PA(20:4(6E,8Z,11Z,14Z)-OH(5S)/18:4(6Z,9Z,12Z,15Z)); PA(20:4(6E,8Z,11Z,14Z)-OH(5S)/19:0); PA(20:4(6E,8Z,11Z,14Z)-OH(5S)/19:2(10Z,13Z)); PA(20:4(6E,8Z,11Z,14Z)-OH(5S)/20:0); PA(20:4(6E,8Z,11Z,14Z)-OH(5S)/20:1(11Z)); PA(20:4(6E,8Z,11Z,14Z)-OH(5S)/20:2(11Z,14Z)); PA(20:4(6E,8Z,11Z,14Z)-OH(5S)/20:3(5Z,8Z,11Z)); PA(20:4(6E,8Z,11Z,14Z)-OH(5S)/20:3(8Z,11Z,14Z)); PA(20:4(6E,8Z,11Z,14Z)-OH(5S)/20:4(5Z,8Z,11Z,14Z)); PA(20:4(6E,8Z,11Z,14Z)-OH(5S)/20:4(8Z,11Z,14Z,17Z)); PA(20:4(6E,8Z,11Z,14Z)-OH(5S)/20:5(5Z,8Z,11Z,14Z,17Z)); PA(20:4(6E,8Z,11Z,14Z)-OH(5S)/21:0); PA(20:4(6E,8Z,11Z,14Z)-OH(5S)/22:0); PA(20:4(6E,8Z,11Z,14Z)-OH(5S)/22:1(13Z)); PA(20:4(6E,8Z,11Z,14Z)-OH(5S)/22:2(13Z,16Z)); PA(20:4(6E,8Z,11Z,14Z)-OH(5S)/22:4(7Z,10Z,13Z,16Z)); PA(20:4(6E,8Z,11Z,14Z)-OH(5S)/22:5(4Z,7Z,10Z,13Z,16Z)); PA(20:4(6E,8Z,11Z,14Z)-OH(5S)/22:5(7Z,10Z,13Z,16Z,19Z)); PA(20:4(6E,8Z,11Z,14Z)-OH(5S)/22:6(4Z,7Z,10Z,13Z,16Z,19Z)); PA(20:4(6E,8Z,11Z,14Z)-OH(5S)/24:0); PA(20:4(6E,8Z,11Z,14Z)-OH(5S)/24:1(15Z)); PA(20:4(6E,8Z,11Z,14Z)-OH(5S)/2:0); PA(20:4(6E,8Z,11Z,14Z)-OH(5S)/8:0); PA(20:4(6E,8Z,11Z,14Z)-OH(5S)/a-13:0); PA(20:4(6E,8Z,11Z,14Z)-OH(5S)/a-15:0); PA(20:4(6E,8Z,11Z,14Z)-OH(5S)/a-17:0); PA(20:4(6E,8Z,11Z,14Z)-OH(5S)/a-21:0); PA(20:4(6E,8Z,11Z,14Z)-OH(5S)/a-25:0); PA(20:4(6E,8Z,11Z,14Z)-OH(5S)/i-12:0); PA(20:4(6E,8Z,11Z,14Z)-OH(5S)/i-13:0); PA(20:4(6E,8Z,11Z,14Z)-OH(5S)/i-14:0); PA(20:4(6E,8Z,11Z,14Z)-OH(5S)/i-15:0); PA(20:4(6E,8Z,11Z,14Z)-OH(5S)/i-16:0); PA(20:4(6E,8Z,11Z,14Z)-OH(5S)/i-17:0); PA(20:4(6E,8Z,11Z,14Z)-OH(5S)/i-18:0); PA(20:4(6E,8Z,11Z,14Z)-OH(5S)/i-19:0); PA(20:4(6E,8Z,11Z,14Z)-OH(5S)/i-20:0); PA(20:4(6E,8Z,11Z,14Z)-OH(5S)/i-21:0); PA(20:4(6E,8Z,11Z,14Z)-OH(5S)/i-22:0); PA(20:4(6E,8Z,11Z,14Z)-OH(5S)/i-24:0); PA(20:4(6E,8Z,11Z,14Z)-OH(5S)/P-16:0); PA(20:4(6Z,8E,10E,14Z)-2OH(5S,12R)/10:0); PA(20:4(6Z,8E,10E,14Z)-2OH(5S,12R)/12:0); PA(20:4(6Z,8E,10E,14Z)-2OH(5S,12R)/13:0); PA(20:4(6Z,8E,10E,14Z)-2OH(5S,12R)/14:0); PA(20:4(6Z,8E,10E,14Z)-2OH(5S,12R)/14:1(9Z)); PA(20:4(6Z,8E,10E,14Z)-2OH(5S,12R)/15:0); PA(20:4(6Z,8E,10E,14Z)-2OH(5S,12R)/16:0); PA(20:4(6Z,8E,10E,14Z)-2OH(5S,12R)/16:1(9Z)); PA(20:4(6Z,8E,10E,14Z)-2OH(5S,12R)/17:0); PA(20:4(6Z,8E,10E,14Z)-2OH(5S,12R)/18:0); PA(20:4(6Z,8E,10E,14Z)-2OH(5S,12R)/18:1(11Z)); PA(20:4(6Z,8E,10E,14Z)-2OH(5S,12R)/18:1(9Z)); PA(20:4(6Z,8E,10E,14Z)-2OH(5S,12R)/18:2(9Z,11Z)); PA(20:4(6Z,8E,10E,14Z)-2OH(5S,12R)/18:2(9Z,12Z)); PA(20:4(6Z,8E,10E,14Z)-2OH(5S,12R)/18:3(6Z,9Z,12Z)); PA(20:4(6Z,8E,10E,14Z)-2OH(5S,12R)/18:3(9Z,12Z,15Z)); PA(20:4(6Z,8E,10E,14Z)-2OH(5S,12R)/18:4(6Z,9Z,12Z,15Z)); PA(20:4(6Z,8E,10E,14Z)-2OH(5S,12R)/19:0); PA(20:4(6Z,8E,10E,14Z)-2OH(5S,12R)/19:2(10Z,13Z)); PA(20:4(6Z,8E,10E,14Z)-2OH(5S,12R)/20:0); PA(20:4(6Z,8E,10E,14Z)-2OH(5S,12R)/20:1(11Z)); PA(20:4(6Z,8E,10E,14Z)-2OH(5S,12R)/20:2(11Z,14Z)); PA(20:4(6Z,8E,10E,14Z)-2OH(5S,12R)/20:3(5Z,8Z,11Z)); PA(20:4(6Z,8E,10E,14Z)-2OH(5S,12R)/20:3(8Z,11Z,14Z)); PA(20:4(6Z,8E,10E,14Z)-2OH(5S,12R)/20:4(5Z,8Z,11Z,14Z)); PA(20:4(6Z,8E,10E,14Z)-2OH(5S,12R)/20:4(8Z,11Z,14Z,17Z)); PA(20:4(6Z,8E,10E,14Z)-2OH(5S,12R)/20:5(5Z,8Z,11Z,14Z,17Z)); PA(20:4(6Z,8E,10E,14Z)-2OH(5S,12R)/21:0); PA(20:4(6Z,8E,10E,14Z)-2OH(5S,12R)/22:0); PA(20:4(6Z,8E,10E,14Z)-2OH(5S,12R)/22:1(13Z)); PA(20:4(6Z,8E,10E,14Z)-2OH(5S,12R)/22:2(13Z,16Z)); PA(20:4(6Z,8E,10E,14Z)-2OH(5S,12R)/22:4(7Z,10Z,13Z,16Z)); PA(20:4(6Z,8E,10E,14Z)-2OH(5S,12R)/22:5(4Z,7Z,10Z,13Z,16Z)); PA(20:4(6Z,8E,10E,14Z)-2OH(5S,12R)/22:5(7Z,10Z,13Z,16Z,19Z)); PA(20:4(6Z,8E,10E,14Z)-2OH(5S,12R)/22:6(4Z,7Z,10Z,13Z,16Z,19Z)); PA(20:4(6Z,8E,10E,14Z)-2OH(5S,12R)/24:0); PA(20:4(6Z,8E,10E,14Z)-2OH(5S,12R)/24:1(15Z)); PA(20:4(6Z,8E,10E,14Z)-2OH(5S,12R)/2:0); PA(20:4(6Z,8E,10E,14Z)-2OH(5S,12R)/8:0); PA(20:4(6Z,8E,10E,14Z)-2OH(5S,12R)/a-13:0); PA(20:4(6Z,8E,10E,14Z)-2OH(5S,12R)/a-15:0); PA(20:4(6Z,8E,10E,14Z)-2OH(5S,12R)/a-17:0); PA(20:4(6Z,8E,10E,14Z)-2OH(5S,12R)/a-21:0); PA(20:4(6Z,8E,10E,14Z)-2OH(5S,12R)/a-25:0); PA(20:4(6Z,8E,10E,14Z)-2OH(5S,12R)/i-12:0); PA(20:4(6Z,8E,10E,14Z)-2OH(5S,12R)/i-13:0); PA(20:4(6Z,8E,10E,14Z)-2OH(5S,12R)/i-14:0); PA(20:4(6Z,8E,10E,14Z)-2OH(5S,12R)/i-15:0); PA(20:4(6Z,8E,10E,14Z)-2OH(5S,12R)/i-16:0); PA(20:4(6Z,8E,10E,14Z)-2OH(5S,12R)/i-17:0); PA(20:4(6Z,8E,10E,14Z)-2OH(5S,12R)/i-18:0); PA(20:4(6Z,8E,10E,14Z)-2OH(5S,12R)/i-19:0); PA(20:4(6Z,8E,10E,14Z)-2OH(5S,12R)/i-20:0); PA(20:4(6Z,8E,10E,14Z)-2OH(5S,12R)/i-21:0); PA(20:4(6Z,8E,10E,14Z)-2OH(5S,12R)/i-22:0); PA(20:4(6Z,8E,10E,14Z)-2OH(5S,12R)/i-24:0); PA(20:4(6Z,8E,10E,14Z)-2OH(5S,12R)/P-16:0); PA(20:4(7E,9E,11Z,13E)-3OH(5S,6R,15S)/10:0); PA(20:4(7E,9E,11Z,13E)-3OH(5S,6R,15S)/12:0); PA(20:4(7E,9E,11Z,13E)-3OH(5S,6R,15S)/13:0); PA(20:4(7E,9E,11Z,13E)-3OH(5S,6R,15S)/14:0); PA(20:4(7E,9E,11Z,13E)-3OH(5S,6R,15S)/14:1(9Z)); PA(20:4(7E,9E,11Z,13E)-3OH(5S,6R,15S)/15:0); PA(20:4(7E,9E,11Z,13E)-3OH(5S,6R,15S)/16:0); PA(20:4(7E,9E,11Z,13E)-3OH(5S,6R,15S)/16:1(9Z)); PA(20:4(7E,9E,11Z,13E)-3OH(5S,6R,15S)/17:0); PA(20:4(7E,9E,11Z,13E)-3OH(5S,6R,15S)/18:0); PA(20:4(7E,9E,11Z,13E)-3OH(5S,6R,15S)/18:1(11Z)); PA(20:4(7E,9E,11Z,13E)-3OH(5S,6R,15S)/18:1(9Z)); PA(20:4(7E,9E,11Z,13E)-3OH(5S,6R,15S)/18:2(9Z,11Z)); PA(20:4(7E,9E,11Z,13E)-3OH(5S,6R,15S)/18:2(9Z,12Z)); PA(20:4(7E,9E,11Z,13E)-3OH(5S,6R,15S)/18:3(6Z,9Z,12Z)); PA(20:4(7E,9E,11Z,13E)-3OH(5S,6R,15S)/18:3(9Z,12Z,15Z)); PA(20:4(7E,9E,11Z,13E)-3OH(5S,6R,15S)/18:4(6Z,9Z,12Z,15Z)); PA(20:4(7E,9E,11Z,13E)-3OH(5S,6R,15S)/19:0); PA(20:4(7E,9E,11Z,13E)-3OH(5S,6R,15S)/19:2(10Z,13Z)); PA(20:4(7E,9E,11Z,13E)-3OH(5S,6R,15S)/20:0); PA(20:4(7E,9E,11Z,13E)-3OH(5S,6R,15S)/20:1(11Z)); PA(20:4(7E,9E,11Z,13E)-3OH(5S,6R,15S)/20:2(11Z,14Z)); PA(20:4(7E,9E,11Z,13E)-3OH(5S,6R,15S)/20:3(5Z,8Z,11Z)); PA(20:4(7E,9E,11Z,13E)-3OH(5S,6R,15S)/20:3(8Z,11Z,14Z)); PA(20:4(7E,9E,11Z,13E)-3OH(5S,6R,15S)/20:4(5Z,8Z,11Z,14Z)); PA(20:4(7E,9E,11Z,13E)-3OH(5S,6R,15S)/20:4(8Z,11Z,14Z,17Z)); PA(20:4(7E,9E,11Z,13E)-3OH(5S,6R,15S)/20:5(5Z,8Z,11Z,14Z,17Z)); PA(20:4(7E,9E,11Z,13E)-3OH(5S,6R,15S)/21:0); PA(20:4(7E,9E,11Z,13E)-3OH(5S,6R,15S)/22:0); PA(20:4(7E,9E,11Z,13E)-3OH(5S,6R,15S)/22:1(13Z)); PA(20:4(7E,9E,11Z,13E)-3OH(5S,6R,15S)/22:2(13Z,16Z)); PA(20:4(7E,9E,11Z,13E)-3OH(5S,6R,15S)/22:4(7Z,10Z,13Z,16Z)); PA(20:4(7E,9E,11Z,13E)-3OH(5S,6R,15S)/22:5(4Z,7Z,10Z,13Z,16Z)); PA(20:4(7E,9E,11Z,13E)-3OH(5S,6R,15S)/22:5(7Z,10Z,13Z,16Z,19Z)); PA(20:4(7E,9E,11Z,13E)-3OH(5S,6R,15S)/22:6(4Z,7Z,10Z,13Z,16Z,19Z)); PA(20:4(7E,9E,11Z,13E)-3OH(5S,6R,15S)/24:0); PA(20:4(7E,9E,11Z,13E)-3OH(5S,6R,15S)/24:1(15Z)); PA(20:4(7E,9E,11Z,13E)-3OH(5S,6R,15S)/2:0); PA(20:4(7E,9E,11Z,13E)-3OH(5S,6R,15S)/8:0); PA(20:4(7E,9E,11Z,13E)-3OH(5S,6R,15S)/a-13:0); PA(20:4(7E,9E,11Z,13E)-3OH(5S,6R,15S)/a-15:0); PA(20:4(7E,9E,11Z,13E)-3OH(5S,6R,15S)/a-17:0); PA(20:4(7E,9E,11Z,13E)-3OH(5S,6R,15S)/a-21:0); PA(20:4(7E,9E,11Z,13E)-3OH(5S,6R,15S)/a-25:0); PA(20:4(7E,9E,11Z,13E)-3OH(5S,6R,15S)/i-12:0); PA(20:4(7E,9E,11Z,13E)-3OH(5S,6R,15S)/i-13:0); PA(20:4(7E,9E,11Z,13E)-3OH(5S,6R,15S)/i-14:0); PA(20:4(7E,9E,11Z,13E)-3OH(5S,6R,15S)/i-15:0); PA(20:4(7E,9E,11Z,13E)-3OH(5S,6R,15S)/i-16:0); PA(20:4(7E,9E,11Z,13E)-3OH(5S,6R,15S)/i-17:0); PA(20:4(7E,9E,11Z,13E)-3OH(5S,6R,15S)/i-18:0); PA(20:4(7E,9E,11Z,13E)-3OH(5S,6R,15S)/i-19:0); PA(20:4(7E,9E,11Z,13E)-3OH(5S,6R,15S)/i-20:0); PA(20:4(7E,9E,11Z,13E)-3OH(5S,6R,15S)/i-21:0); PA(20:4(7E,9E,11Z,13E)-3OH(5S,6R,15S)/i-22:0); PA(20:4(7E,9E,11Z,13E)-3OH(5S,6R,15S)/i-24:0); PA(20:4(7E,9E,11Z,13E)-3OH(5S,6R,15S)/P-16:0); PA(20:4(8Z,11Z,14Z,17Z)-2OH(5S,6R)/10:0); PA(20:4(8Z,11Z,14Z,17Z)-2OH(5S,6R)/12:0); PA(20:4(8Z,11Z,14Z,17Z)-2OH(5S,6R)/13:0); PA(20:4(8Z,11Z,14Z,17Z)-2OH(5S,6R)/14:0); PA(20:4(8Z,11Z,14Z,17Z)-2OH(5S,6R)/14:1(9Z)); PA(20:4(8Z,11Z,14Z,17Z)-2OH(5S,6R)/15:0); PA(20:4(8Z,11Z,14Z,17Z)-2OH(5S,6R)/16:0); PA(20:4(8Z,11Z,14Z,17Z)-2OH(5S,6R)/16:1(9Z)); PA(20:4(8Z,11Z,14Z,17Z)-2OH(5S,6R)/17:0); PA(20:4(8Z,11Z,14Z,17Z)-2OH(5S,6R)/18:0); PA(20:4(8Z,11Z,14Z,17Z)-2OH(5S,6R)/18:1(11Z)); PA(20:4(8Z,11Z,14Z,17Z)-2OH(5S,6R)/18:1(9Z)); PA(20:4(8Z,11Z,14Z,17Z)-2OH(5S,6R)/18:2(9Z,11Z)); PA(20:4(8Z,11Z,14Z,17Z)-2OH(5S,6R)/18:2(9Z,12Z)); PA(20:4(8Z,11Z,14Z,17Z)-2OH(5S,6R)/18:3(6Z,9Z,12Z)); PA(20:4(8Z,11Z,14Z,17Z)-2OH(5S,6R)/18:3(9Z,12Z,15Z)); PA(20:4(8Z,11Z,14Z,17Z)-2OH(5S,6R)/18:4(6Z,9Z,12Z,15Z)); PA(20:4(8Z,11Z,14Z,17Z)-2OH(5S,6R)/19:0); PA(20:4(8Z,11Z,14Z,17Z)-2OH(5S,6R)/19:2(10Z,13Z)); PA(20:4(8Z,11Z,14Z,17Z)-2OH(5S,6R)/20:0); PA(20:4(8Z,11Z,14Z,17Z)-2OH(5S,6R)/20:1(11Z)); PA(20:4(8Z,11Z,14Z,17Z)-2OH(5S,6R)/20:2(11Z,14Z)); PA(20:4(8Z,11Z,14Z,17Z)-2OH(5S,6R)/20:3(5Z,8Z,11Z)); PA(20:4(8Z,11Z,14Z,17Z)-2OH(5S,6R)/20:3(8Z,11Z,14Z)); PA(20:4(8Z,11Z,14Z,17Z)-2OH(5S,6R)/20:4(5Z,8Z,11Z,14Z)); PA(20:4(8Z,11Z,14Z,17Z)-2OH(5S,6R)/20:4(8Z,11Z,14Z,17Z)); PA(20:4(8Z,11Z,14Z,17Z)-2OH(5S,6R)/20:5(5Z,8Z,11Z,14Z,17Z)); PA(20:4(8Z,11Z,14Z,17Z)-2OH(5S,6R)/21:0); PA(20:4(8Z,11Z,14Z,17Z)-2OH(5S,6R)/22:0); PA(20:4(8Z,11Z,14Z,17Z)-2OH(5S,6R)/22:1(13Z)); PA(20:4(8Z,11Z,14Z,17Z)-2OH(5S,6R)/22:2(13Z,16Z)); PA(20:4(8Z,11Z,14Z,17Z)-2OH(5S,6R)/22:4(7Z,10Z,13Z,16Z)); PA(20:4(8Z,11Z,14Z,17Z)-2OH(5S,6R)/22:5(4Z,7Z,10Z,13Z,16Z)); PA(20:4(8Z,11Z,14Z,17Z)-2OH(5S,6R)/22:5(7Z,10Z,13Z,16Z,19Z)); PA(20:4(8Z,11Z,14Z,17Z)-2OH(5S,6R)/22:6(4Z,7Z,10Z,13Z,16Z,19Z)); PA(20:4(8Z,11Z,14Z,17Z)-2OH(5S,6R)/24:0); PA(20:4(8Z,11Z,14Z,17Z)-2OH(5S,6R)/24:1(15Z)); PA(20:4(8Z,11Z,14Z,17Z)-2OH(5S,6R)/2:0); PA(20:4(8Z,11Z,14Z,17Z)-2OH(5S,6R)/8:0); PA(20:4(8Z,11Z,14Z,17Z)-2OH(5S,6R)/a-13:0); PA(20:4(8Z,11Z,14Z,17Z)-2OH(5S,6R)/a-15:0); PA(20:4(8Z,11Z,14Z,17Z)-2OH(5S,6R)/a-17:0); PA(20:4(8Z,11Z,14Z,17Z)-2OH(5S,6R)/a-21:0); PA(20:4(8Z,11Z,14Z,17Z)-2OH(5S,6R)/a-25:0); PA(20:4(8Z,11Z,14Z,17Z)-2OH(5S,6R)/i-12:0); PA(20:4(8Z,11Z,14Z,17Z)-2OH(5S,6R)/i-13:0); PA(20:4(8Z,11Z,14Z,17Z)-2OH(5S,6R)/i-14:0); PA(20:4(8Z,11Z,14Z,17Z)-2OH(5S,6R)/i-15:0); PA(20:4(8Z,11Z,14Z,17Z)-2OH(5S,6R)/i-16:0); PA(20:4(8Z,11Z,14Z,17Z)-2OH(5S,6R)/i-17:0); PA(20:4(8Z,11Z,14Z,17Z)-2OH(5S,6R)/i-18:0); PA(20:4(8Z,11Z,14Z,17Z)-2OH(5S,6R)/i-19:0); PA(20:4(8Z,11Z,14Z,17Z)-2OH(5S,6R)/i-20:0); PA(20:4(8Z,11Z,14Z,17Z)-2OH(5S,6R)/i-21:0); PA(20:4(8Z,11Z,14Z,17Z)-2OH(5S,6R)/i-22:0); PA(20:4(8Z,11Z,14Z,17Z)-2OH(5S,6R)/i-24:0); PA(20:4(8Z,11Z,14Z,17Z)-2OH(5S,6R)/P-16:0); PA(20:4(8Z,11Z,14Z,17Z)/14:0); PA(20:4(8Z,11Z,14Z,17Z)/14:1(9Z)); PA(20:4(8Z,11Z,14Z,17Z)/15:0); PA(20:4(8Z,11Z,14Z,17Z)/16:0); PA(20:4(8Z,11Z,14Z,17Z)/16:1(9Z)); PA(20:4(8Z,11Z,14Z,17Z)/18:0); PA(20:4(8Z,11Z,14Z,17Z)/18:1(11Z)); PA(20:4(8Z,11Z,14Z,17Z)/18:1(12Z)-2OH(9,10)); PA(20:4(8Z,11Z,14Z,17Z)/18:1(12Z)-O(9S,10R)); PA(20:4(8Z,11Z,14Z,17Z)/18:1(9Z)); PA(20:4(8Z,11Z,14Z,17Z)/18:1(9Z)-O(12,13)); PA(20:4(8Z,11Z,14Z,17Z)/18:2(10E,12Z)+=O(9)); PA(20:4(8Z,11Z,14Z,17Z)/18:2(9Z,11E)+=O(13)); PA(20:4(8Z,11Z,14Z,17Z)/18:2(9Z,12Z)); PA(20:4(8Z,11Z,14Z,17Z)/18:3(10,12,15)-OH(9)); PA(20:4(8Z,11Z,14Z,17Z)/18:3(6Z,9Z,12Z)); PA(20:4(8Z,11Z,14Z,17Z)/18:3(9,11,15)-OH(13)); PA(20:4(8Z,11Z,14Z,17Z)/18:3(9Z,12Z,15Z)); PA(20:4(8Z,11Z,14Z,17Z)/18:4(6Z,9Z,12Z,15Z)); PA(20:4(8Z,11Z,14Z,17Z)/20:0); PA(20:4(8Z,11Z,14Z,17Z)/20:1(11Z)); PA(20:4(8Z,11Z,14Z,17Z)/20:2(11Z,14Z)); PA(20:4(8Z,11Z,14Z,17Z)/20:3(5Z,11Z,14Z)-O(8,9)); PA(20:4(8Z,11Z,14Z,17Z)/20:3(5Z,8Z,11Z)); PA(20:4(8Z,11Z,14Z,17Z)/20:3(5Z,8Z,11Z)-O(14R,15S)); PA(20:4(8Z,11Z,14Z,17Z)/20:3(5Z,8Z,14Z)-O(11S,12R)); PA(20:4(8Z,11Z,14Z,17Z)/20:3(6,8,11)-OH(5)); PA(20:4(8Z,11Z,14Z,17Z)/20:3(8Z,11Z,14Z)); PA(20:4(8Z,11Z,14Z,17Z)/20:3(8Z,11Z,14Z)-2OH(5,6)); PA(20:4(8Z,11Z,14Z,17Z)/20:3(8Z,11Z,14Z)-O(5,6)); PA(20:4(8Z,11Z,14Z,17Z)/20:4(5E,8Z,12Z,14Z)-OH(11R)); PA(20:4(8Z,11Z,14Z,17Z)/20:4(5Z,7E,11Z,14Z)-OH(9)); PA(20:4(8Z,11Z,14Z,17Z)/20:4(5Z,8Z,10E,14Z)-OH(12S)); PA(20:4(8Z,11Z,14Z,17Z)/20:4(5Z,8Z,11Z,13E)+=O(15)); PA(20:4(8Z,11Z,14Z,17Z)/20:4(5Z,8Z,11Z,13E)-OH(15S)); PA(20:4(8Z,11Z,14Z,17Z)/20:4(5Z,8Z,11Z,14Z)); PA(20:4(8Z,11Z,14Z,17Z)/20:4(5Z,8Z,11Z,14Z)-OH(16R)); PA(20:4(8Z,11Z,14Z,17Z)/20:4(5Z,8Z,11Z,14Z)-OH(17)); PA(20:4(8Z,11Z,14Z,17Z)/20:4(5Z,8Z,11Z,14Z)-OH(18R)); PA(20:4(8Z,11Z,14Z,17Z)/20:4(5Z,8Z,11Z,14Z)-OH(19S)); PA(20:4(8Z,11Z,14Z,17Z)/20:4(5Z,8Z,11Z,14Z)-OH(20)); PA(20:4(8Z,11Z,14Z,17Z)/20:4(6E,8Z,11Z,13E)-2OH(5S,15S)); PA(20:4(8Z,11Z,14Z,17Z)/20:4(6E,8Z,11Z,14Z)+=O(5)); PA(20:4(8Z,11Z,14Z,17Z)/20:4(6E,8Z,11Z,14Z)-OH(5S)); PA(20:4(8Z,11Z,14Z,17Z)/20:4(6Z,8E,10E,14Z)-2OH(5S,12R)); PA(20:4(8Z,11Z,14Z,17Z)/20:4(7E,9E,11Z,13E)-3OH(5S,6R,15S)); PA(20:4(8Z,11Z,14Z,17Z)/20:4(8Z,11Z,14Z,17Z)); PA(20:4(8Z,11Z,14Z,17Z)/20:4(8Z,11Z,14Z,17Z)-2OH(5S,6R)); PA(20:4(8Z,11Z,14Z,17Z)/20:5(5Z,8Z,10E,14Z,17Z)-OH(12)); PA(20:4(8Z,11Z,14Z,17Z)/20:5(5Z,8Z,11Z,14Z,16E)-OH(18)); PA(20:4(8Z,11Z,14Z,17Z)/20:5(5Z,8Z,11Z,14Z,16E)-OH(18R)); PA(20:4(8Z,11Z,14Z,17Z)/20:5(5Z,8Z,11Z,14Z,17Z)); PA(20:4(8Z,11Z,14Z,17Z)/20:5(6E,8Z,11Z,14Z,17Z)-OH(5)); PA(20:4(8Z,11Z,14Z,17Z)/20:5(7Z,9Z,11E,13E,17Z)-3OH(5,6,15)); PA(20:4(8Z,11Z,14Z,17Z)/22:0); PA(20:4(8Z,11Z,14Z,17Z)/22:1(13Z)); PA(20:4(8Z,11Z,14Z,17Z)/22:2(13Z,16Z)); PA(20:4(8Z,11Z,14Z,17Z)/22:4(7Z,10Z,13Z,16Z)); PA(20:4(8Z,11Z,14Z,17Z)/22:5(4Z,7Z,10Z,13Z,16Z)); PA(20:4(8Z,11Z,14Z,17Z)/22:5(4Z,7Z,10Z,13Z,19Z)-O(16,17)); PA(20:4(8Z,11Z,14Z,17Z)/22:5(7Z,10Z,13Z,16Z,19Z)); PA(20:4(8Z,11Z,14Z,17Z)/22:6(4Z,7Z,10Z,12E,16Z,19Z)-OH(14)); PA(20:4(8Z,11Z,14Z,17Z)/22:6(4Z,7Z,10Z,13E,15E,19Z)-OH(17)); PA(20:4(8Z,11Z,14Z,17Z)/22:6(4Z,7Z,10Z,13Z,16Z,19Z)); PA(20:4(8Z,11Z,14Z,17Z)/22:6(4Z,7Z,11E,13Z,15E,19Z)-2OH(10S,17)); PA(20:4(8Z,11Z,14Z,17Z)/22:6(4Z,8Z,10Z,13Z,16Z,19Z)-OH(7)); PA(20:4(8Z,11Z,14Z,17Z)/22:6(5Z,7Z,10Z,13Z,16Z,19Z)-OH(4)); PA(20:4(8Z,11Z,14Z,17Z)/22:6(5Z,8E,10Z,13Z,15E,19Z)-2OH(7S, 17S)); PA(20:4(8Z,11Z,14Z,17Z)/24:0); PA(20:4(8Z,11Z,14Z,17Z)/24:1(15Z)); PA(20:4(8Z,11Z,14Z,17Z)/5-iso PGF2VI); PA(20:4(8Z,11Z,14Z,17Z)/6 keto-PGF1alpha); PA(20:4(8Z,11Z,14Z,17Z)/LTE4); PA(20:4(8Z,11Z,14Z,17Z)/PGD1); PA(20:4(8Z,11Z,14Z,17Z)/PGD2); PA(20:4(8Z,11Z,14Z,17Z)/PGE1); PA(20:4(8Z,11Z,14Z,17Z)/PGE2); PA(20:4(8Z,11Z,14Z,17Z)/PGF1alpha); PA(20:4(8Z,11Z,14Z,17Z)/PGF2alpha); PA(20:4(8Z,11Z,14Z,17Z)/PGJ2); PA(20:4(8Z,11Z,14Z,17Z)/TXB2); PA(20:5(5Z,8Z,10E,14Z,17Z)-OH(12)/10:0); PA(20:5(5Z,8Z,10E,14Z,17Z)-OH(12)/12:0); PA(20:5(5Z,8Z,10E,14Z,17Z)-OH(12)/13:0); PA(20:5(5Z,8Z,10E,14Z,17Z)-OH(12)/14:0); PA(20:5(5Z,8Z,10E,14Z,17Z)-OH(12)/14:1(9Z)); PA(20:5(5Z,8Z,10E,14Z,17Z)-OH(12)/15:0); PA(20:5(5Z,8Z,10E,14Z,17Z)-OH(12)/16:0); PA(20:5(5Z,8Z,10E,14Z,17Z)-OH(12)/16:1(9Z)); PA(20:5(5Z,8Z,10E,14Z,17Z)-OH(12)/17:0); PA(20:5(5Z,8Z,10E,14Z,17Z)-OH(12)/18:0); PA(20:5(5Z,8Z,10E,14Z,17Z)-OH(12)/18:1(11Z)); PA(20:5(5Z,8Z,10E,14Z,17Z)-OH(12)/18:1(9Z)); PA(20:5(5Z,8Z,10E,14Z,17Z)-OH(12)/18:2(9Z,11Z)); PA(20:5(5Z,8Z,10E,14Z,17Z)-OH(12)/18:2(9Z,12Z)); PA(20:5(5Z,8Z,10E,14Z,17Z)-OH(12)/18:3(6Z,9Z,12Z)); PA(20:5(5Z,8Z,10E,14Z,17Z)-OH(12)/18:3(9Z,12Z,15Z)); PA(20:5(5Z,8Z,10E,14Z,17Z)-OH(12)/18:4(6Z,9Z,12Z,15Z)); PA(20:5(5Z,8Z,10E,14Z,17Z)-OH(12)/19:0); PA(20:5(5Z,8Z,10E,14Z,17Z)-OH(12)/19:2(10Z,13Z)); PA(20:5(5Z,8Z,10E,14Z,17Z)-OH(12)/20:0); PA(20:5(5Z,8Z,10E,14Z,17Z)-OH(12)/20:1(11Z)); PA(20:5(5Z,8Z,10E,14Z,17Z)-OH(12)/20:2(11Z,14Z)); PA(20:5(5Z,8Z,10E,14Z,17Z)-OH(12)/20:3(5Z,8Z,11Z)); PA(20:5(5Z,8Z,10E,14Z,17Z)-OH(12)/20:3(8Z,11Z,14Z)); PA(20:5(5Z,8Z,10E,14Z,17Z)-OH(12)/20:4(5Z,8Z,11Z,14Z)); PA(20:5(5Z,8Z,10E,14Z,17Z)-OH(12)/20:4(8Z,11Z,14Z,17Z)); PA(20:5(5Z,8Z,10E,14Z,17Z)-OH(12)/20:5(5Z,8Z,11Z,14Z,17Z)); PA(20:5(5Z,8Z,10E,14Z,17Z)-OH(12)/21:0); PA(20:5(5Z,8Z,10E,14Z,17Z)-OH(12)/22:0); PA(20:5(5Z,8Z,10E,14Z,17Z)-OH(12)/22:1(13Z)); PA(20:5(5Z,8Z,10E,14Z,17Z)-OH(12)/22:2(13Z,16Z)); PA(20:5(5Z,8Z,10E,14Z,17Z)-OH(12)/22:4(7Z,10Z,13Z,16Z)); PA(20:5(5Z,8Z,10E,14Z,17Z)-OH(12)/22:5(4Z,7Z,10Z,13Z,16Z)); PA(20:5(5Z,8Z,10E,14Z,17Z)-OH(12)/22:5(7Z,10Z,13Z,16Z,19Z)); PA(20:5(5Z,8Z,10E,14Z,17Z)-OH(12)/22:6(4Z,7Z,10Z,13Z,16Z,19Z)); PA(20:5(5Z,8Z,10E,14Z,17Z)-OH(12)/24:0); PA(20:5(5Z,8Z,10E,14Z,17Z)-OH(12)/24:1(15Z)); PA(20:5(5Z,8Z,10E,14Z,17Z)-OH(12)/2:0); PA(20:5(5Z,8Z,10E,14Z,17Z)-OH(12)/8:0); PA(20:5(5Z,8Z,10E,14Z,17Z)-OH(12)/a-13:0); PA(20:5(5Z,8Z,10E,14Z,17Z)-OH(12)/a-15:0); PA(20:5(5Z,8Z,10E,14Z,17Z)-OH(12)/a-17:0); PA(20:5(5Z,8Z,10E,14Z,17Z)-OH(12)/a-21:0); PA(20:5(5Z,8Z,10E,14Z,17Z)-OH(12)/a-25:0); PA(20:5(5Z,8Z,10E,14Z,17Z)-OH(12)/i-12:0); PA(20:5(5Z,8Z,10E,14Z,17Z)-OH(12)/i-13:0); PA(20:5(5Z,8Z,10E,14Z,17Z)-OH(12)/i-14:0); PA(20:5(5Z,8Z,10E,14Z,17Z)-OH(12)/i-15:0); PA(20:5(5Z,8Z,10E,14Z,17Z)-OH(12)/i-16:0); PA(20:5(5Z,8Z,10E,14Z,17Z)-OH(12)/i-17:0); PA(20:5(5Z,8Z,10E,14Z,17Z)-OH(12)/i-18:0); PA(20:5(5Z,8Z,10E,14Z,17Z)-OH(12)/i-19:0); PA(20:5(5Z,8Z,10E,14Z,17Z)-OH(12)/i-20:0); PA(20:5(5Z,8Z,10E,14Z,17Z)-OH(12)/i-21:0); PA(20:5(5Z,8Z,10E,14Z,17Z)-OH(12)/i-22:0); PA(20:5(5Z,8Z,10E,14Z,17Z)-OH(12)/i-24:0); PA(20:5(5Z,8Z,10E,14Z,17Z)-OH(12)/P-16:0); PA(20:5(5Z,8Z,11Z,14Z,16E)-OH(18)/10:0); PA(20:5(5Z,8Z,11Z,14Z,16E)-OH(18)/12:0); PA(20:5(5Z,8Z,11Z,14Z,16E)-OH(18)/13:0); PA(20:5(5Z,8Z,11Z,14Z,16E)-OH(18)/14:0); PA(20:5(5Z,8Z,11Z,14Z,16E)-OH(18)/14:1(9Z)); PA(20:5(5Z,8Z,11Z,14Z,16E)-OH(18)/15:0); PA(20:5(5Z,8Z,11Z,14Z,16E)-OH(18)/16:0); PA(20:5(5Z,8Z,11Z,14Z,16E)-OH(18)/16:1(9Z)); PA(20:5(5Z,8Z,11Z,14Z,16E)-OH(18)/17:0); PA(20:5(5Z,8Z,11Z,14Z,16E)-OH(18)/18:0); PA(20:5(5Z,8Z,11Z,14Z,16E)-OH(18)/18:1(11Z)); PA(20:5(5Z,8Z,11Z,14Z,16E)-OH(18)/18:1(9Z)); PA(20:5(5Z,8Z,11Z,14Z,16E)-OH(18)/18:2(9Z,11Z)); PA(20:5(5Z,8Z,11Z,14Z,16E)-OH(18)/18:2(9Z,12Z)); PA(20:5(5Z,8Z,11Z,14Z,16E)-OH(18)/18:3(6Z,9Z,12Z)); PA(20:5(5Z,8Z,11Z,14Z,16E)-OH(18)/18:3(9Z,12Z,15Z)); PA(20:5(5Z,8Z,11Z,14Z,16E)-OH(18)/18:4(6Z,9Z,12Z,15Z)); PA(20:5(5Z,8Z,11Z,14Z,16E)-OH(18)/19:0); PA(20:5(5Z,8Z,11Z,14Z,16E)-OH(18)/19:2(10Z,13Z)); PA(20:5(5Z,8Z,11Z,14Z,16E)-OH(18)/20:0); PA(20:5(5Z,8Z,11Z,14Z,16E)-OH(18)/20:1(11Z)); PA(20:5(5Z,8Z,11Z,14Z,16E)-OH(18)/20:2(11Z,14Z)); PA(20:5(5Z,8Z,11Z,14Z,16E)-OH(18)/20:3(5Z,8Z,11Z)); PA(20:5(5Z,8Z,11Z,14Z,16E)-OH(18)/20:3(8Z,11Z,14Z)); PA(20:5(5Z,8Z,11Z,14Z,16E)-OH(18)/20:4(5Z,8Z,11Z,14Z)); PA(20:5(5Z,8Z,11Z,14Z,16E)-OH(18)/20:4(8Z,11Z,14Z,17Z)); PA(20:5(5Z,8Z,11Z,14Z,16E)-OH(18)/20:5(5Z,8Z,11Z,14Z,17Z)); PA(20:5(5Z,8Z,11Z,14Z,16E)-OH(18)/21:0); PA(20:5(5Z,8Z,11Z,14Z,16E)-OH(18)/22:0); PA(20:5(5Z,8Z,11Z,14Z,16E)-OH(18)/22:1(13Z)); PA(20:5(5Z,8Z,11Z,14Z,16E)-OH(18)/22:2(13Z,16Z)); PA(20:5(5Z,8Z,11Z,14Z,16E)-OH(18)/22:4(7Z,10Z,13Z,16Z)); PA(20:5(5Z,8Z,11Z,14Z,16E)-OH(18)/22:5(4Z,7Z,10Z,13Z,16Z)); PA(20:5(5Z,8Z,11Z,14Z,16E)-OH(18)/22:5(7Z,10Z,13Z,16Z,19Z)); PA(20:5(5Z,8Z,11Z,14Z,16E)-OH(18)/22:6(4Z,7Z,10Z,13Z,16Z,19Z)); PA(20:5(5Z,8Z,11Z,14Z,16E)-OH(18)/24:0); PA(20:5(5Z,8Z,11Z,14Z,16E)-OH(18)/24:1(15Z)); PA(20:5(5Z,8Z,11Z,14Z,16E)-OH(18)/2:0); PA(20:5(5Z,8Z,11Z,14Z,16E)-OH(18)/8:0); PA(20:5(5Z,8Z,11Z,14Z,16E)-OH(18)/a-13:0); PA(20:5(5Z,8Z,11Z,14Z,16E)-OH(18)/a-15:0); PA(20:5(5Z,8Z,11Z,14Z,16E)-OH(18)/a-17:0); PA(20:5(5Z,8Z,11Z,14Z,16E)-OH(18)/a-21:0); PA(20:5(5Z,8Z,11Z,14Z,16E)-OH(18)/a-25:0); PA(20:5(5Z,8Z,11Z,14Z,16E)-OH(18)/i-12:0)

Protein: Phosphatidate cytidylyltransferase 2 (gene CDS2, UniProt O95674, HMDBP00746, locus 20p13); also called CDP-DAG synthase 2, CDP-DG synthase 2, CDP-diacylglycerol synthase 2, CDP-diglyceride pyrophosphorylase 2, CDP-diglyceride synthase 2, CDS 2, CTP:phosphatidate cytidylyltransferase 2 (part 8 of 91)